Metabolic pathways - Burkholderia vietnamiensis LMG 10929 (part 7 of 9)
KEGG pathway bve01100
Organism: Burkholderia vietnamiensis LMG 10929 (Prokaryotes > Bacteria > Betaproteobacteria > Burkholderia)
Derived from the reference map by orthology, which does not show that the pathway is active here.

Further reactions:
* Succinate semialdehyde <=> 2,4-Dihydroxyhept-2-enedioate. Succinate semialdehyde + Pyruvate <=> 2,4-Dihydroxyhept-2-enedioate (R01647, EC 4.1.2.52). Catalysed by 4-hydroxy-2-oxoheptanedioate aldolase: hpaI (AK36_4111).
* 2-Hydroxy-2,4-pentadienoate <=> 2-Hydroxy-6-oxonona-2,4-diene-1,9-dioate. 2-Hydroxy-2,4-pentadienoate + Succinate <=> 2-Hydroxy-6-oxonona-2,4-diene-1,9-dioate + H2O (R02603, EC 3.7.1.14). Catalysed by 2-hydroxy-6-oxonona-2,4-dienedioate hydrolase: mhpC.
* 2-Hydroxy-6-oxoocta-2,4,7-trienoate <=> 3-Vinylcatechol. 3-Vinylcatechol + Oxygen <=> 2-Hydroxy-6-oxoocta-2,4,7-trienoate (R05404, EC 1.13.11.2). Catalysed by catechol 2,3-dioxygenase: AK36_5077.
* 2-Methylpropanoyl-CoA <=> 2-Methylprop-2-enoyl-CoA. 2-Methylpropanoyl-CoA + Acceptor <=> 2-Methylprop-2-enoyl-CoA + Reduced acceptor (R02661, EC 1.3.8.7). Catalysed by acyl-CoA dehydrogenase: AK36_4136, AK36_4833, AK36_5253.
* 2-Methylprop-2-enoyl-CoA <=> (S)-3-Hydroxyisobutyryl-CoA. 2-Methylprop-2-enoyl-CoA + H2O <=> (S)-3-Hydroxyisobutyryl-CoA (R04224, EC 4.2.1.17). Catalysed by enoyl-CoA hydratase: AK36_291.
* (S)-3-Hydroxyisobutyrate <=> (S)-Methylmalonate semialdehyde. (S)-3-Hydroxyisobutyrate + NAD+ <=> (S)-Methylmalonate semialdehyde + NADH + H+ (R05066, EC 1.1.1.31). Catalysed by 3-hydroxyisobutyrate dehydrogenase: mmsB (AK36_3428), mmsB (AK36_4297).
* (S)-Methylmalonate semialdehyde <=> Propanoyl-CoA. (S)-Methylmalonate semialdehyde + CoA + NAD+ <=> Propanoyl-CoA + CO2 + NADH + H+ (R00935, EC 1.2.1.27). Catalysed by malonate-semialdehyde dehydrogenase (acetylating) / methylmalonate-semialdehyde dehydrogenase: mmsA.
* (S)-Methylmalonate semialdehyde <=> Methylmalonate. (S)-Methylmalonate semialdehyde + NAD+ + H2O <=> Methylmalonate + NADH + H+ (R03869, EC 1.2.1.3). Catalysed by aldehyde dehydrogenase (NAD+): AK36_1488, AK36_2171, AK36_5844, AK36_6024.
* (S)-Methylmalonate semialdehyde <=> L-3-Aminoisobutanoate. L-Alanine + (S)-Methylmalonate semialdehyde <=> Pyruvate + L-3-Aminoisobutanoate (R04187, EC 2.6.1.18). Catalysed by beta-alanine--pyruvate transaminase: AK36_4056.
* D-Phenylalanine <=> Phenylpyruvate. D-Phenylalanine + H2O + Quinone <=> Phenylpyruvate + Ammonia + Hydroquinone (R01374, EC 1.4.5.1). Catalysed by D-amino-acid dehydrogenase: AK36_2873.
* Phenylpyruvate <=> 2-Hydroxyphenylacetate. Phenylpyruvate + Oxygen <=> 2-Hydroxyphenylacetate + CO2 (R01372, EC 1.13.11.27). Catalysed by 4-hydroxyphenylpyruvate dioxygenase: AK36_4000, hppD.
* D-Phenylalanine <=> Phenylpyruvate. D-Phenylalanine + 2-Oxoglutarate <=> Phenylpyruvate + D-Glutamate (R01582, EC 2.6.1.21). Catalysed by D-alanine transaminase: AK36_1013.
* 2-Phenylacetamide <=> Phenylacetic acid. 2-Phenylacetamide + H2O <=> Phenylacetic acid + Ammonia (R02540, EC 3.5.1.4). Catalysed by amidase: AK36_3436, AK36_3685, AK36_564.
* Phenylacetic acid <=> Phenylacetaldehyde. Phenylacetaldehyde + NAD+ + H2O <=> Phenylacetic acid + NADH + H+ (R02536, EC 1.2.1.39). Catalysed by phenylacetaldehyde dehydrogenase: AK36_5088.
* 3-Fumarylpyruvate <=> Fumarate + Pyruvate. 3-Fumarylpyruvate + H2O <=> Fumarate + Pyruvate (R01085, EC 3.7.1.20). Catalysed by fumarylpyruvate hydrolase: AK36_3837.
* L-Phenylalanine <=> 2-Phenylacetamide. L-Phenylalanine + Oxygen <=> 2-Phenylacetamide + CO2 (R00698, EC 1.11.1.21). Catalysed by catalase-peroxidase: katG (AK36_117), katG (AK36_3683).
* L-Phenylalanine <=> L-Tyrosine. Tetrahydrobiopterin + L-Phenylalanine + Oxygen <=> Dihydrobiopterin + L-Tyrosine + H2O (R01795, EC 1.14.16.1). Catalysed by phenylalanine-4-hydroxylase: phhA (AK36_679).
* 4-Hydroxyphenylacetaldehyde <=> 4-Hydroxyphenylacetate. 4-Hydroxyphenylacetaldehyde + NAD+ + H2O <=> 4-Hydroxyphenylacetate + NADH + H+ (R02695, EC 1.2.1.39). Catalysed by phenylacetaldehyde dehydrogenase: AK36_5088.
* Mandelonitrile <=> Prunasin. Prunasin + H2O <=> Mandelonitrile + D-Glucose (R02558, EC 3.2.1.21). Catalysed by beta-glucosidase: AK36_4153.
* Prunasin <=> Amygdalin. Prunasin + D-Glucose <=> Amygdalin + H2O (R02985, EC 3.2.1.21). Catalysed by beta-glucosidase: AK36_4153.
* Quercetin <=> Isoquercitrin. Isoquercitrin + H2O <=> Quercetin + beta-D-Glucose (R13065, EC 3.2.1.21). Catalysed by beta-glucosidase: AK36_4153.
* Feruloyl-CoA <=> 4-Hydroxy-3-methoxyphenyl-beta-hydroxypropanoyl-CoA. Feruloyl-CoA + H2O <=> 4-Hydroxy-3-methoxyphenyl-beta-hydroxypropanoyl-CoA (R05772, EC 4.1.2.61). Catalysed by feruloyl-CoA hydratase/lyase: AK36_4870.
* 4-Hydroxy-3-methoxyphenyl-beta-hydroxypropanoyl-CoA <=> 4-Hydroxy-3-methoxy-benzaldehyde. 4-Hydroxy-3-methoxyphenyl-beta-hydroxypropanoyl-CoA <=> 4-Hydroxy-3-methoxy-benzaldehyde + Acetyl-CoA (R05773, EC 4.1.2.61). Catalysed by feruloyl-CoA hydratase/lyase: AK36_4870.
* 4-Hydroxy-3-methoxy-benzaldehyde <=> Vanillate. 4-Hydroxy-3-methoxy-benzaldehyde + NAD+ + H2O <=> Vanillate + NADH + H+ (R05699, EC 1.2.1.67). Catalysed by vanillin dehydrogenase: AK36_4869.
* Ferulate <=> Feruloyl-CoA. Ferulate + CoA + ATP <=> Feruloyl-CoA + Products of ATP breakdown (R05744, EC 6.2.1.34). Catalysed by trans-feruloyl-CoA synthase: AK36_4868.
* 4-Coumaryl alcohol <=> p-Hydroxyphenyl lignin (R04007, EC 1.11.1.21). Catalysed by catalase-peroxidase: katG.
* Coniferyl alcohol <=> Guaiacyl lignin (R02596, EC 1.11.1.21). Catalysed by catalase-peroxidase: katG.
* Sinapyl alcohol <=> Syringyl lignin (R03919, EC 1.11.1.21). Catalysed by catalase-peroxidase: katG.
* Itaconate <=> Itaconyl-CoA. ATP + Itaconate + CoA <=> ADP + Orthophosphate + Itaconyl-CoA (R02404, EC 6.2.1.5). Catalysed by succinyl-CoA synthetase alpha subunit: sucD; succinyl-CoA synthetase beta subunit: sucC.
* Itaconate <=> Itaconyl-CoA. Succinyl-CoA + Itaconate <=> Succinate + Itaconyl-CoA (R02407, EC 2.8.3.-). Catalysed by itaconate CoA-transferase: AK36_3487.
* Glycerone phosphate <=> Methylglyoxal. Glycerone phosphate <=> Methylglyoxal + Orthophosphate (R01016, EC 4.2.3.3). Catalysed by methylglyoxal synthase: mgsA (AK36_1590).
* 2-Deoxy-5-keto-D-gluconic acid 6-phosphate <=> 2-Deoxy-5-keto-D-gluconic acid. 2-Deoxy-5-keto-D-gluconic acid + ATP <=> 2-Deoxy-5-keto-D-gluconic acid 6-phosphate + ADP (R05661, EC 2.7.1.92). Catalysed by 5-dehydro-2-deoxygluconokinase: iolC (AK36_2556).
* GTP <=> Guanosine 3'-diphosphate 5'-triphosphate. ATP + GTP <=> AMP + Guanosine 3'-diphosphate 5'-triphosphate (R00429, EC 2.7.6.5). Catalysed by GTP pyrophosphokinase: AK36_2505; GTP diphosphokinase / guanosine-3',5'-bis(diphosphate) 3'-diphosphatase: AK36_2940, mesh1 (AK36_4993).
* Guanosine 3'-diphosphate 5'-triphosphate <=> Guanosine 3',5'-bis(diphosphate). Guanosine 3'-diphosphate 5'-triphosphate + H2O <=> Guanosine 3',5'-bis(diphosphate) + Orthophosphate (R03409, EC 3.6.1.11, 3.6.1.40). Catalysed by exopolyphosphatase / guanosine-5'-triphosphate,3'-diphosphate pyrophosphatase: AK36_2640.
* Guanosine 3',5'-bis(diphosphate) <=> GDP. Guanosine 3',5'-bis(diphosphate) + H2O <=> GDP + Diphosphate (R00336, EC 3.1.7.2). Catalysed by GTP diphosphokinase / guanosine-3',5'-bis(diphosphate) 3'-diphosphatase: AK36_2940, mesh1.
* GDP <=> GTP. GTP + Pyruvate <=> GDP + Phosphoenolpyruvate (R00430, EC 2.7.1.40). Catalysed by pyruvate kinase: pyk.
* Guanine <=> GMP. GMP + Diphosphate <=> Guanine + 5-Phospho-alpha-D-ribose 1-diphosphate (R01229, EC 2.4.2.8). Catalysed by hypoxanthine phosphoribosyltransferase: AK36_239.
* Xanthine <=> Xanthosine 5'-phosphate. Xanthosine 5'-phosphate + Diphosphate <=> Xanthine + 5-Phospho-alpha-D-ribose 1-diphosphate (R02142, EC 2.4.2.8). Catalysed by hypoxanthine phosphoribosyltransferase: AK36_239.
* Xanthosine 5'-phosphate <=> Xanthosine. Xanthosine 5'-phosphate + H2O <=> Xanthosine + Orthophosphate (R02719, EC 3.1.3.5). Catalysed by 5'/3'-nucleotidase: surE.
* Xanthosine <=> Xanthine. Xanthosine + Orthophosphate <=> Xanthine + alpha-D-Ribose 1-phosphate (R02297, EC 2.4.2.1). Catalysed by purine/pyrimidine-nucleoside phosphorylase: AK36_3815.
* dGTP <=> dGMP. dGTP + H2O <=> dGMP + Diphosphate (R01855, EC 3.6.1.-). Catalysed by XTP/dITP diphosphohydrolase: rdgB (AK36_2945).
* dGTP <=> Deoxyguanosine. dGTP + H2O <=> Deoxyguanosine + Triphosphate (R01856, EC 3.1.5.1). Catalysed by dGTPase: dgt (AK36_441).
* Deoxyguanosine <=> dGMP. dGMP + H2O <=> Deoxyguanosine + Orthophosphate (R01968, EC 3.1.3.5). Catalysed by 5'/3'-nucleotidase: surE.
* Dihydrofolate <=> Folate. Dihydrofolate + NAD+ <=> Folate + NADH + H+ (R02235, EC 1.5.1.3). Catalysed by dihydrofolate reductase: AK36_2855.
* Folate <=> Tetrahydrofolate. Tetrahydrofolate + 2 NAD+ <=> Folate + 2 NADH + 2 H+ (R00937, EC 1.5.1.3). Catalysed by dihydrofolate reductase: AK36_2855.
* Tetrahydrofolate <=> 10-Formyltetrahydrofolate. 10-Formyltetrahydrofolate + H2O <=> Formate + Tetrahydrofolate (R00944, EC 3.5.1.10). Catalysed by formyltetrahydrofolate deformylase: purU (AK36_1118), purU (AK36_3349).
* Folinic acid <=> 5,10-Methenyltetrahydrofolate. ATP + Folinic acid + H+ <=> ADP + Orthophosphate + 5,10-Methenyltetrahydrofolate (R02301, EC 6.3.3.2). Catalysed by 5-formyltetrahydrofolate cyclo-ligase: AK36_880.
* Tetrahydrofolate <=> 10-Formyltetrahydrofolate. L-Methionyl-tRNA + 10-Formyltetrahydrofolate <=> Tetrahydrofolate + N-Formylmethionyl-tRNA (R03940, EC 2.1.2.9). Catalysed by methionyl-tRNA formyltransferase: AK36_2056, fmt (AK36_790).
* Tetrahydrofolate <=> 5,10-Methenyltetrahydrofolate. 5'-Phosphoribosylglycinamide + 5,10-Methenyltetrahydrofolate + H2O <=> 5'-Phosphoribosyl-N-formylglycinamide + Tetrahydrofolate (R04326, EC 2.1.2.2). Catalysed by phosphoribosylglycinamide formyltransferase 1: purN.
* Folate <=> Tetrahydrofolate. Tetrahydrofolate + 2 NADP+ <=> Folate + 2 NADPH + 2 H+ (R00940, EC 1.5.1.3). Catalysed by dihydrofolate reductase: AK36_2855.
* Dihydrofolate <=> Folate. Dihydrofolate + NADP+ <=> Folate + NADPH + H+ (R02236, EC 1.5.1.3). Catalysed by dihydrofolate reductase: AK36_2855.
* L-Methionine <=> Methanethiol. O-Acetyl-L-homoserine + Methanethiol <=> L-Methionine + Acetate (R00651, EC 2.5.1.49). Catalysed by O-acetylhomoserine (thiol)-lyase: AK36_4588.
* Methanethiol <=> Hydrogen sulfide. Methanethiol + Oxygen + H2O <=> Hydrogen sulfide + Formaldehyde + Hydrogen peroxide (R01851, EC 1.8.3.4). Catalysed by methanethiol oxidase: AK36_1327.
* Thiosulfate <=> Sulfite. Thiosulfate + Cyanide ion <=> Sulfite + Thiocyanate (R01931, EC 2.8.1.1). Catalysed by thiosulfate/3-mercaptopyruvate sulfurtransferase: AK36_4447.
* P1,P4-Bis(5'-adenosyl)tetraphosphate <=> ADP. P1,P4-Bis(5'-adenosyl)tetraphosphate + H2O <=> 2 ADP (R00125, EC 3.6.1.41). Catalysed by bis(5'-nucleosyl)-tetraphosphatase (symmetrical): apaH (AK36_3).
* AMP <=> Adenine. AMP + H2O <=> Adenine + D-Ribose 5-phosphate (R00182, EC 3.2.2.4). Catalysed by AMP nucleosidase: amn (AK36_4453).
* AMP <=> Adenosine. ATP + Adenosine <=> ADP + AMP (R00185, EC 2.7.1.20). Catalysed by adenosine kinase: AK36_230.
* Adenosine <=> Adenine. Adenosine + Orthophosphate <=> Adenine + alpha-D-Ribose 1-phosphate (R01561, EC 2.4.2.1). Catalysed by purine-nucleoside/S-methyl-5'-thioadenosine phosphorylase / adenosine deaminase: AK36_2125; purine/pyrimidine-nucleoside phosphorylase: AK36_3815.
* AMP <=> Adenine. AMP + Diphosphate <=> Adenine + 5-Phospho-alpha-D-ribose 1-diphosphate (R00190, EC 2.4.2.7). Catalysed by adenine phosphoribosyltransferase: apt (AK36_1115).
* 3',5'-Cyclic AMP <=> AMP. 3',5'-Cyclic AMP + H2O <=> AMP (R00191, EC 3.1.4.53). Catalysed by 3',5'-cyclic-AMP phosphodiesterase: AK36_2710.
* dATP <=> dADP. dATP + Pyruvate <=> dADP + Phosphoenolpyruvate (R01138, EC 2.7.1.40). Catalysed by pyruvate kinase: pyk.
* dADP <=> dAMP. ATP + dAMP <=> ADP + dADP (R01547, EC 2.7.4.3). Catalysed by adenylate kinase: adk.
* dAMP <=> Deoxyadenosine. dAMP + H2O <=> Deoxyadenosine + Orthophosphate (R02088, EC 3.1.3.5). Catalysed by 5'/3'-nucleotidase: surE.
* Methanesulfonic acid <=> Sulfite. Methanesulfonic acid + Reduced FMN + Oxygen <=> FMN + Sulfite + H2O + Formaldehyde (R10206, EC 1.14.14.34, 1.14.14.5). Catalysed by FMN reductase: AK36_3284, ssuE (AK36_3995); alkanesulfonate monooxygenase: ssuD (AK36_2320), AK36_3985, AK36_4094.
* L-Methionine <=> L-Methionine S-oxide. L-Methionine + Thioredoxin disulfide + H2O <=> L-Methionine S-oxide + Thioredoxin (R02025, EC 1.8.4.14). Catalysed by L-methionine (R)-S-oxide reductase: AK36_2778.
* Cob(I)yrinate a,c diamide <=> Adenosyl cobyrinate a,c diamide. Cob(I)yrinate a,c diamide + ATP <=> Adenosyl cobyrinate a,c diamide + Triphosphate (R05220, EC 2.5.1.17). Catalysed by cob(I)alamin adenosyltransferase: AK36_107; cob(I)alamin adenosyltransferase: cobO.
* 1-(5'-Phosphoribosyl)-5-amino-4-imidazolecarboxamide <=> 5-Amino-4-imidazolecarboxyamide. 1-(5'-Phosphoribosyl)-5-amino-4-imidazolecarboxamide + Diphosphate <=> 5-Amino-4-imidazolecarboxyamide + 5-Phospho-alpha-D-ribose 1-diphosphate (R04378, EC 2.4.2.7). Catalysed by adenine phosphoribosyltransferase: apt.
* Hypoxanthine <=> Adenine. Adenine + H2O <=> Hypoxanthine + Ammonia (R01244, EC 3.5.4.2). Catalysed by adenine deaminase: add (AK36_2918).
* IMP <=> Hypoxanthine. IMP + Diphosphate <=> Hypoxanthine + 5-Phospho-alpha-D-ribose 1-diphosphate (R01132, EC 2.4.2.8). Catalysed by hypoxanthine phosphoribosyltransferase: AK36_239.
* Dimethylallyl diphosphate <=> tRNA containing 6-isopentenyladenosine. Dimethylallyl diphosphate + tRNA adenine <=> Diphosphate + tRNA containing 6-isopentenyladenosine (R01122, EC 2.5.1.75). Catalysed by tRNA dimethylallyltransferase: miaA (AK36_81).
* 3-Methyl-2-oxobutanoic acid <=> L-Valine. L-Valine + Pyruvate <=> 3-Methyl-2-oxobutanoic acid + L-Alanine (R01215, EC 2.6.1.66). Catalysed by alanine-synthesizing transaminase: AK36_2062.
* alpha-D-Glucose <=> D-Fructose (R00878, EC 5.3.1.5). Catalysed by xylose isomerase: xylA (AK36_5887).
* D-Fructose <=> D-Fructose 6-phosphate. ATP + D-Fructose <=> ADP + D-Fructose 6-phosphate (R00760, EC 2.7.1.4). Catalysed by fructokinase: AK36_1311, AK36_938.
* D-Fructose 1-phosphate <=> Glycerone phosphate. D-Fructose 1-phosphate <=> Glycerone phosphate + D-Glyceraldehyde (R02568, EC 4.1.2.13). Catalysed by fructose-bisphosphate aldolase, class II: fba.
* D-Mannose <=> D-Mannose 6-phosphate. Protein N(pi)-phospho-L-histidine + D-Mannose <=> Protein histidine + D-Mannose 6-phosphate (R02630, EC 2.7.1.191). Catalysed by mannose PTS system EIIA component: AK36_1039.
* alpha-D-Glucose <=> beta-D-Glucose (R01602, EC 5.1.3.3). Catalysed by aldose 1-epimerase: AK36_206, AK36_5138, AK36_5889.
* beta-D-Glucose <=> beta-D-Glucose 6-phosphate. ATP + beta-D-Glucose <=> ADP + beta-D-Glucose 6-phosphate (R01600, EC 2.7.1.2). Catalysed by glucokinase: glk.
* CTP <=> CMP. CTP + H2O <=> CMP + Diphosphate (R00515, EC 3.6.1.-). Catalysed by nucleoside triphosphate pyrophosphatase: maf (AK36_1581).
* CMP <=> Cytidine. CMP + H2O <=> Cytidine + Orthophosphate (R00511, EC 3.1.3.5). Catalysed by 5'/3'-nucleotidase: surE.
* Uracil <=> Cytosine. Cytosine + H2O <=> Uracil + Ammonia (R00974, EC 3.5.4.1). Catalysed by cytosine/creatinine deaminase: AK36_4044.
* Cytidine <=> Cytosine. Cytidine + Orthophosphate <=> Cytosine + alpha-D-Ribose 1-phosphate (R02296, EC 2.4.2.2). Catalysed by purine/pyrimidine-nucleoside phosphorylase: AK36_3815.
* CDP <=> CMP. ATP + CMP <=> ADP + CDP (R00512, EC 2.7.4.25). Catalysed by CMP/dCMP kinase: cmk (AK36_2891).
* dCTP <=> dUTP. dCTP + H2O <=> dUTP + Ammonia (R02325, EC 3.5.4.13). Catalysed by dCTP deaminase: dcd (AK36_1475).
* dUDP <=> dUMP. ATP + dUMP <=> ADP + dUDP (R02098, EC 2.7.4.9). Catalysed by dTMP kinase: tmk.
* D-Lysine <=> 6-Amino-2-oxohexanoate. D-Lysine + 2-Oxo acid <=> 6-Amino-2-oxohexanoate + D-Amino acid (R02851, EC 2.6.1.21). Catalysed by D-alanine transaminase: AK36_1013.
* L-Pipecolate <=> Delta1-Piperideine-2-carboxylate. L-Pipecolate + NAD+ <=> Delta1-Piperideine-2-carboxylate + NADH + H+ (R02201, EC 1.5.1.1). Catalysed by 1-piperideine-2-carboxylate/1-pyrroline-2-carboxylate reductase [NAD(P)H]: AK36_4029.
* L-Serine <=> D-Serine (R00589, EC 5.1.1.10). Catalysed by amino-acid racemase: AK36_1745.
* D-Serine <=> Pyruvate. D-Serine <=> Pyruvate + Ammonia (R00221, EC 4.3.1.18). Catalysed by D-serine dehydratase: AK36_1155, dsdA (AK36_3435).
* L-Serine <=> Dehydroalanine. L-Serine <=> Dehydroalanine + H2O (R00590, EC 4.3.1.17). Catalysed by L-serine dehydratase: AK36_3300, AK36_621; L-serine/L-threonine ammonia-lyase: AK36_2689.
* L-Serine <=> 5,10-Methylenetetrahydromethanopterin. L-Serine + 5,6,7,8-Tetrahydromethanopterin <=> 5,10-Methylenetetrahydromethanopterin + Glycine + H2O (R09099, EC 2.1.2.1). Catalysed by glycine hydroxymethyltransferase: glyA2, AK36_4764, AK36_66.
* D-Glycerate <=> 2-Hydroxy-3-oxopropanoate. D-Glycerate + NAD+ <=> 2-Hydroxy-3-oxopropanoate + NADH + H+ (R01745, EC 1.1.1.60). Catalysed by 2-hydroxy-3-oxopropionate reductase: AK36_2011.
* D-Glycerate <=> 2-Hydroxy-3-oxopropanoate. D-Glycerate + NADP+ <=> 2-Hydroxy-3-oxopropanoate + NADPH + H+ (R01747, EC 1.1.1.60). Catalysed by 2-hydroxy-3-oxopropionate reductase: AK36_2011.
* N-Acetyl-D-glucosamine <=> N-Acetyl-alpha-D-glucosamine 1-phosphate. N-Acetyl-D-glucosamine + ATP <=> N-Acetyl-alpha-D-glucosamine 1-phosphate + ADP (R08968, EC 2.7.1.162, 2.7.1.-). Catalysed by N-acetylmuramate 1-kinase: AK36_1189.
* Chitobiose <=> N-Acetyl-D-glucosamine. Chitobiose + H2O <=> 2 N-Acetyl-D-glucosamine (R00022, EC 3.2.1.52). Catalysed by beta-N-acetylhexosaminidase: AK36_2797; hexosaminidase: AK36_1078.
* Uroporphyrinogen I <=> Coproporphyrinogen I. Uroporphyrinogen I <=> Coproporphyrinogen I + 4 CO2 (R04972, EC 4.1.1.37). Catalysed by uroporphyrinogen decarboxylase: hemE.
* Protoporphyrin <=> Magnesium protoporphyrin. ATP + Protoporphyrin + Magnesium cation + H2O <=> ADP + Orthophosphate + Magnesium protoporphyrin + 2 H+ (R03877, EC 6.6.1.1). Catalysed by magnesium chelatase subunit I: AK36_2244.
* Heme <=> Heme O. Heme + H2O + trans,trans-Farnesyl diphosphate <=> Heme O + Diphosphate (R07411, EC 2.5.1.141). Catalysed by heme o synthase: cyoE (AK36_1064).
* Heme O <=> Heme A. Heme O + H2O + 2 Acceptor <=> Heme A + 2 Reduced acceptor (R07412, EC 1.17.99.9). Catalysed by heme a synthase: AK36_1063.
* L-Proline <=> 1-Pyrroline-2-carboxylate. L-Proline + NAD+ <=> 1-Pyrroline-2-carboxylate + NADH + H+ (R01246, EC 1.5.1.1). Catalysed by 1-piperideine-2-carboxylate/1-pyrroline-2-carboxylate reductase [NAD(P)H]: AK36_4029.
* L-Proline <=> 1-Pyrroline-2-carboxylate. L-Proline + NADP+ <=> 1-Pyrroline-2-carboxylate + NADPH + H+ (R01249, EC 1.5.1.1). Catalysed by 1-piperideine-2-carboxylate/1-pyrroline-2-carboxylate reductase [NAD(P)H]: AK36_4029.
* Hydroxyproline <=> L-1-Pyrroline-3-hydroxy-5-carboxylate. Hydroxyproline + NAD+ <=> L-1-Pyrroline-3-hydroxy-5-carboxylate + NADH + H+ (R03291, EC 1.5.1.2). Catalysed by pyrroline-5-carboxylate reductase: proC.
* Hydroxyproline <=> L-1-Pyrroline-3-hydroxy-5-carboxylate. Hydroxyproline + NADP+ <=> L-1-Pyrroline-3-hydroxy-5-carboxylate + NADPH + H+ (R03293, EC 1.5.1.2). Catalysed by pyrroline-5-carboxylate reductase: proC.
* alpha-D-Ribose 1-phosphate <=> D-Ribose 5-phosphate (R01057, EC 5.4.2.2). Catalysed by phosphomannomutase / phosphoglucomutase: AK36_3034, AK36_5948.
* UMP <=> UTP. UTP + H2O <=> UMP + Diphosphate (R00662, EC 3.6.1.-). Catalysed by nucleoside triphosphate pyrophosphatase: maf.
* UMP <=> Uridine. UMP + H2O <=> Uridine + Orthophosphate (R00963, EC 3.1.3.5). Catalysed by 5'/3'-nucleotidase: surE.
* UMP <=> Uracil. UMP + Diphosphate <=> Uracil + 5-Phospho-alpha-D-ribose 1-diphosphate (R00966, EC 2.4.2.9). Catalysed by uracil phosphoribosyltransferase: upp (AK36_1588); pyrimidine operon attenuation protein / uracil phosphoribosyltransferase: AK36_7.
* Thiamin diphosphate <=> Thiamin monophosphate. Thiamin diphosphate + H2O <=> Thiamin monophosphate + Orthophosphate (R00615, EC 3.6.1.-). Catalysed by ribosome biogenesis GTPase / thiamine phosphate phosphatase: rsgA.
* Thiamin diphosphate <=> Thiamin triphosphate. Thiamin diphosphate + ADP <=> Thiamin triphosphate + AMP (R11319, EC 2.7.4.3). Catalysed by adenylate kinase: adk.
* 1-Phosphatidyl-D-myo-inositol <=> Inositol 1-phosphate. 1-Phosphatidyl-D-myo-inositol + H2O <=> Inositol 1-phosphate + 1,2-Diacyl-sn-glycerol (R03332, EC 3.1.4.3, 4.6.1.13). Catalysed by phospholipase C: AK36_2762, AK36_3071, AK36_4040, AK36_956; 1-phosphatidylinositol phosphodiesterase: AK36_3592.
* Inositol 1-phosphate <=> myo-Inositol. Inositol 1-phosphate + H2O <=> myo-Inositol + Orthophosphate (R01185, EC 3.1.3.25). Catalysed by myo-inositol-1(or 4)-monophosphatase: AK36_1802.
* myo-Inositol <=> 2,4,6/3,5-Pentahydroxycyclohexanone. myo-Inositol + NAD+ <=> 2,4,6/3,5-Pentahydroxycyclohexanone + NADH + H+ (R01183, EC 1.1.1.18). Catalysed by myo-inositol 2-dehydrogenase / D-chiro-inositol 1-dehydrogenase: AK36_2552.
* 2,4,6/3,5-Pentahydroxycyclohexanone <=> 3D-3,5/4-Trihydroxycyclohexane-1,2-dione. 2,4,6/3,5-Pentahydroxycyclohexanone <=> 3D-3,5/4-Trihydroxycyclohexane-1,2-dione + H2O (R02782, EC 4.2.1.44). Catalysed by inosose dehydratase: iolE (AK36_2558).
* 3D-3,5/4-Trihydroxycyclohexane-1,2-dione <=> 5-Deoxy-D-glucuronate. 3D-3,5/4-Trihydroxycyclohexane-1,2-dione + H2O <=> 5-Deoxy-D-glucuronate (R08603, EC 3.7.1.22). Catalysed by 3D-(3,5/4)-trihydroxycyclohexane-1,2-dione acylhydrolase (decyclizing): iolD (AK36_2557).
* 5-Deoxy-D-glucuronate <=> 2-Deoxy-5-keto-D-gluconic acid (R08503, EC 5.3.1.30). Catalysed by 5-deoxy-glucuronate isomerase: iolB (AK36_2559).
* Menaquinone <=> Menaquinol. Menaquinone + H+ + NADH <=> Menaquinol + NAD+ (R02964, EC 1.6.5.2). Catalysed by NAD(P)H dehydrogenase (quinone): AK36_4539; NAD(P)H dehydrogenase (quinone): wrbA (AK36_2526), AK36_529, AK36_5926, wrbA (AK36_6035).
* 4-Hydroxybenzoate <=> 3,4-Dihydroxybenzoate. 4-Hydroxybenzoate + Oxygen + NADPH + H+ <=> 3,4-Dihydroxybenzoate + NADP+ + H2O (R01298, EC 1.14.13.2). Catalysed by p-hydroxybenzoate 3-monooxygenase: pobA (AK36_4962).
* 2-Polyprenyl-6-methoxyphenol <=> 2-Polyprenyl-6-methoxy-1,4-benzoquinone. 2-Polyprenyl-6-methoxyphenol + Oxygen <=> 2-Polyprenyl-6-methoxy-1,4-benzoquinone + H2O (R08773, EC 1.14.13.-). Catalysed by 2-octaprenyl-6-methoxyphenol hydroxylase: AK36_147.
* 2-Polyprenyl-6-methoxy-1,4-benzoquinone <=> 2-Polyprenyl-3-methyl-6-methoxy-1,4-benzoquinone. 2-Polyprenyl-6-methoxy-1,4-benzoquinone + S-Adenosyl-L-methionine <=> 2-Polyprenyl-3-methyl-6-methoxy-1,4-benzoquinone + S-Adenosyl-L-homocysteine (R08774). Catalysed by demethylmenaquinone methyltransferase / 2-methoxy-6-polyprenyl-1,4-benzoquinol methylase: AK36_1164.
* 2-Polyprenyl-3-methyl-6-methoxy-1,4-benzoquinone <=> 2-Polyprenyl-3-methyl-5-hydroxy-6-methoxy-1,4-benzoquinone. 2-Polyprenyl-3-methyl-6-methoxy-1,4-benzoquinone + Reduced acceptor + Oxygen <=> 2-Polyprenyl-3-methyl-5-hydroxy-6-methoxy-1,4-benzoquinone + Acceptor + H2O (R08775, EC 1.14.13.-). Catalysed by 3-demethoxyubiquinol 3-hydroxylase: AK36_282.
* Links Ubiquinol and Ubiquinone. 2 Ubiquinol + Oxygen + 4 H+ <=> 2 Ubiquinone + 2 H2O + 4 H+ (R11325, EC 7.1.1.7). Catalysed by cytochrome bd ubiquinol oxidase subunit I: cydA (AK36_1081), AK36_3113, AK36_4949, cydB (AK36_5326), AK36_5534; cytochrome bd ubiquinol oxidase subunit II: cydB (AK36_1080), cydB (AK36_3112), cydB (AK36_4948), cydB (AK36_5533).
* Links Ubiquinol and Ubiquinone. 2 Ubiquinol + Oxygen + 8 H+ <=> 2 Ubiquinone + 2 H2O + 8 H+ (R11335, EC 7.1.1.3). Catalysed by cytochrome o ubiquinol oxidase subunit II: cyoA (AK36_1179), cyoA (AK36_1825); cytochrome o ubiquinol oxidase subunit I: cyoB (AK36_1180), cyoB (AK36_1826).
* meso-2,6-Diaminoheptanedioate <=> UDP-N-acetylmuramoyl-L-alanyl-gamma-D-glutamyl-meso-2,6-diaminopimelate. ATP + UDP-N-acetylmuramoyl-L-alanyl-D-glutamate + meso-2,6-Diaminoheptanedioate <=> ADP + Orthophosphate + UDP-N-acetylmuramoyl-L-alanyl-gamma-D-glutamyl-meso-2,6-diaminopimelate (R02788, EC 6.3.2.13). Catalysed by UDP-N-acetylmuramoyl-L-alanyl-D-glutamate--2,6-diaminopimelate ligase: murE (AK36_277).
* UDP-N-acetylmuramoyl-L-alanyl-gamma-D-glutamyl-meso-2,6-diaminopimelate <=> UDP-N-acetylmuramoyl-L-alanyl-D-glutamyl-6-carboxy-L-lysyl-D-alanyl-D-alanine. ATP + UDP-N-acetylmuramoyl-L-alanyl-gamma-D-glutamyl-meso-2,6-diaminopimelate + D-Alanyl-D-alanine <=> ADP + Orthophosphate + UDP-N-acetylmuramoyl-L-alanyl-D-glutamyl-6-carboxy-L-lysyl-D-alanyl-D-alanine (R04617, EC 6.3.2.10). Catalysed by UDP-N-acetylmuramoyl-tripeptide--D-alanyl-D-alanine ligase: murF (AK36_276).
* UDP-N-acetylmuramoyl-L-alanyl-D-glutamyl-6-carboxy-L-lysyl-D-alanyl-D-alanine <=> Undecaprenyl-diphospho-N-acetylmuramoyl-L-alanyl-D-glutamyl-meso-2,6-diaminopimeloyl-D-alanyl-D-alanine. UDP-N-acetylmuramoyl-L-alanyl-D-glutamyl-6-carboxy-L-lysyl-D-alanyl-D-alanine + di-trans,poly-cis-Undecaprenyl phosphate <=> UMP + Undecaprenyl-diphospho-N-acetylmuramoyl-L-alanyl-D-glutamyl-meso-2,6-diaminopimeloyl-D-alanyl-D-alanine (R05630, EC 2.7.8.13). Catalysed by phospho-N-acetylmuramoyl-pentapeptide-transferase: mraY (AK36_275).
* Undecaprenyl-diphospho-N-acetylmuramoyl-L-alanyl-D-glutamyl-meso-2,6-diaminopimeloyl-D-alanyl-D-alanine <=> Undecaprenyl-diphospho-N-acetylmuramoyl-(N-acetylglucosamine)-L-alanyl-D-glutamyl-meso-2,6-diaminopimeloyl-D-alanyl-D-alanine. Undecaprenyl-diphospho-N-acetylmuramoyl-L-alanyl-D-glutamyl-meso-2,6-diaminopimeloyl-D-alanyl-D-alanine + UDP-N-acetyl-alpha-D-glucosamine <=> Undecaprenyl-diphospho-N-acetylmuramoyl-(N-acetylglucosamine)-L-alanyl-D-glutamyl-meso-2,6-diaminopimeloyl-D-alanyl-D-alanine + UDP (R05032, EC 2.4.1.227). Catalysed by UDP-N-acetylglucosamine--N-acetylmuramyl-(pentapeptide) pyrophosphoryl-undecaprenol N-acetylglucosamine transferase: murG (AK36_270).
* D-Glucose <=> Sucrose. D-Glucose + Levan <=> Sucrose + Levan (R05140, EC 2.4.1.10). Catalysed by levansucrase: lsdA (AK36_4082).
* alpha,alpha-Trehalose <=> D-Glucose. alpha,alpha-Trehalose + H2O <=> 2 D-Glucose (R00010, EC 3.2.1.28). Catalysed by alpha,alpha-trehalase: AK36_3531.
* UDP-glucose <=> alpha,alpha'-Trehalose 6-phosphate. UDP-glucose + alpha-D-Glucose 6-phosphate <=> UDP + alpha,alpha'-Trehalose 6-phosphate (R02737, EC 2.4.1.15). Catalysed by trehalose 6-phosphate synthase: otsA (AK36_1511), otsA (AK36_2770), otsA (AK36_3877).
* alpha,alpha'-Trehalose 6-phosphate <=> alpha,alpha-Trehalose. alpha,alpha'-Trehalose 6-phosphate + H2O <=> alpha,alpha-Trehalose + Orthophosphate (R02778, EC 3.1.3.12). Catalysed by trehalose 6-phosphate phosphatase: otsB (AK36_2771).
* UDP-glucose <=> Cellulose. UDP-glucose + Cellulose <=> UDP + Cellulose (R02889, EC 2.4.1.12). Catalysed by cellulose synthase (UDP-forming): bcsA (AK36_2587), bcsA (AK36_5951).
* Cellobiose <=> D-Glucose. Cellobiose + H2O <=> 2 D-Glucose (R00306, EC 3.2.1.21). Catalysed by beta-glucosidase: AK36_4153.
* Cellodextrin <=> Cellobiose. Cellodextrin + (n-2) H2O <=> (n-2) D-Glucose + Cellobiose (R02887, EC 3.2.1.21). Catalysed by beta-glucosidase: AK36_4153.
* beta-D-Glucoside <=> D-Glucose. beta-D-Glucoside + H2O <=> D-Glucose + ROH (R03527, EC 3.2.1.21). Catalysed by beta-glucosidase: AK36_4153.
* D-Glucuronolactone <=> D-Glucarate. D-Glucuronolactone + NAD+ + 2 H2O <=> D-Glucarate + NADH + H+ (R02957, EC 1.2.1.3). Catalysed by aldehyde dehydrogenase (NAD+): AK36_1488, AK36_2171, AK36_5844, AK36_6024.
* D-Glucarate <=> 5-Dehydro-4-deoxy-D-glucarate. D-Glucarate <=> 5-Dehydro-4-deoxy-D-glucarate + H2O (R02752, EC 4.2.1.40). Catalysed by glucarate dehydratase: gudD (AK36_2765), AK36_546.
* 5-Dehydro-4-deoxy-D-glucarate <=> 2,5-Dioxopentanoate. 5-Dehydro-4-deoxy-D-glucarate <=> 2,5-Dioxopentanoate + H2O + CO2 (R02279, EC 4.2.1.41). Catalysed by 5-dehydro-4-deoxyglucarate dehydratase: kdgD (AK36_3198).
* 5-Dehydro-4-deoxy-D-glucarate <=> 2-Hydroxy-3-oxopropanoate. 5-Dehydro-4-deoxy-D-glucarate <=> Pyruvate + 2-Hydroxy-3-oxopropanoate (R02754, EC 4.1.2.20). Catalysed by 2-dehydro-3-deoxyglucarate aldolase: AK36_801.
* D-Glucarate <=> 2-Dehydro-3-deoxy-D-glucarate. D-Glucarate <=> 2-Dehydro-3-deoxy-D-glucarate + H2O (R08056, EC 4.2.1.40). Catalysed by glucarate dehydratase: gudD, AK36_546.
* 2-Dehydro-3-deoxy-L-arabinonate <=> 2,5-Dioxopentanoate. 2-Dehydro-3-deoxy-L-arabinonate <=> 2,5-Dioxopentanoate + H2O (R02278, EC 4.2.1.43). Catalysed by 2-keto-3-deoxy-L-arabinonate dehydratase: araD (AK36_4877).
* L-Arabinose <=> L-Arabinono-1,4-lactone. L-Arabinose + NAD+ <=> L-Arabinono-1,4-lactone + NADH + H+ (R01757, EC 1.1.1.376). Catalysed by L-arabinose 1-dehydrogenase: AK36_4876.
* L-Arabinono-1,4-lactone <=> L-Arabinonate. L-Arabinono-1,4-lactone + H2O <=> L-Arabinonate (R02526, EC 3.1.1.15). Catalysed by L-arabinonolactonase: AK36_4872.
* L-Arabinonate <=> 2-Dehydro-3-deoxy-L-arabinonate. L-Arabinonate <=> 2-Dehydro-3-deoxy-L-arabinonate + H2O (R02522, EC 4.2.1.25). Catalysed by L-arabonate dehydrase: AK36_4879.
* L-Arabinose <=> L-Arabinono-1,4-lactone. L-Arabinose + NADP+ <=> L-Arabinono-1,4-lactone + NADPH + H+ (R10787, EC 1.1.1.376). Catalysed by L-arabinose 1-dehydrogenase: AK36_4876.
* O-Succinyl-L-homoserine <=> L-Homocysteine. O-Succinyl-L-homoserine + Hydrogen sulfide <=> L-Homocysteine + Succinate (R01288, EC 2.5.1.-). Catalysed by O-succinylhomoserine sulfhydrylase: metZ (AK36_4367).
* Toluate <=> cis-1,2-Dihydroxy-4-methylcyclohexa-3,5-diene-1-carboxylate. Toluate + Oxygen + NADPH + H+ <=> cis-1,2-Dihydroxy-4-methylcyclohexa-3,5-diene-1-carboxylate + NADP+ (R05291, EC 1.14.12.-). Catalysed by benzoate/toluate 1,2-dioxygenase subunit alpha: AK36_5308; benzoate/toluate 1,2-dioxygenase subunit beta: benB; benzoate/toluate 1,2-dioxygenase reductase component: AK36_5310.
* cis-1,2-Dihydroxy-4-methylcyclohexa-3,5-diene-1-carboxylate <=> 4-Methylcatechol. cis-1,2-Dihydroxy-4-methylcyclohexa-3,5-diene-1-carboxylate + NADP+ <=> 4-Methylcatechol + CO2 + NADPH + H+ (R05293, EC 1.3.1.67). Catalysed by dihydroxycyclohexadiene carboxylate dehydrogenase: AK36_5311.
* Indole-3-acetaldehyde <=> Indole-3-acetate. Indole-3-acetaldehyde + NAD+ + H2O <=> Indole-3-acetate + NADH + H+ (R02678, EC 1.2.1.3). Catalysed by aldehyde dehydrogenase (NAD+): AK36_1488, AK36_2171, AK36_5844, AK36_6024.
* L-Tryptophan <=> (Indol-3-yl)acetamide. L-Tryptophan + Oxygen <=> (Indol-3-yl)acetamide + CO2 + H2O (R00679, EC 1.13.12.3). Catalysed by tryptophan 2-monooxygenase: AK36_4384.
* (Indol-3-yl)acetamide <=> Indole-3-acetate. (Indol-3-yl)acetamide + H2O <=> Indole-3-acetate + Ammonia (R03096, EC 3.5.1.4, 3.5.1.-). Catalysed by amidase: AK36_3436, AK36_3685, AK36_564; indoleacetamide hydrolase: AK36_4390.
* 3-Indoleacetonitrile <=> Indole-3-acetate. 3-Indoleacetonitrile + 2 H2O <=> Indole-3-acetate + Ammonia (R03093, EC 3.5.5.1). Catalysed by nitrilase: AK36_140, AK36_5522.
* Phenylacetyl-CoA <=> Phenylacetic acid. Phenylacetyl-CoA + H2O <=> Phenylacetic acid + CoA (R09840, EC 3.1.2.-). Catalysed by acyl-CoA thioesterase: paaD (AK36_295).
